A KEGG organism pathway
Organism: Bartonella henselae BM1374165 (Prokaryotes > Bacteria > Alphaproteobacteria > Bartonella)
Genes are placed on KEGG's reference pathway by orthology. The organism may not use every step.

Interactions and regulation (reference wiring, genes placed by orthology):
beta-Lactam antibiotics inhibits mrcA1/mrcA2, ftsI and the complex of acrD + tolC.

Genes:
acrD (BM1374165_00141): acriflavin resistance protein D [K18138]
tolC (BM1374165_01111): type I secretion outer membrane protein TolC [K12340]
mrcA1 (BM1374165_00447): penicillin-binding protein [K05366; EC 2.4.99.28, 3.4.16.4]
mrcA2 (BM1374165_00954): penicillin-binding protein [K05366; EC 2.4.99.28, 3.4.16.4]
ftsI (BM1374165_01170): penicillin-binding protein [K03587; EC 3.4.16.4]

This pathway is beta-Lactam resistance - Bartonella henselae BM1374165.
KEGG pathway bhs01501
Class: Human Diseases > Drug resistance: antimicrobial

The beta-lactam antibiotics are the most widely used group of antibiotics, which exert their effect by interfering with the structural crosslinking of peptidoglycans in bacterial cell walls. Over the past decades, a rapid increase in the number of beta-lactam-resistant clinical isolates is observed. Bacterial resistance to beta-lactam antibiotics can be achieved by any of the following strategies: producing inactivating enzymes called beta-lactamases, altering the beta-lactam targets of penicillin-binding proteins (PBPs), reducing transport of beta-lactams into the periplasmic space via changes in porins, and using the mechanisms for exclusion of beta-lactams by way of efflux pumps. Resistance may result from intrinsic properties of organisms, through gene mutations, and through plasmid- and transposon-specified genes.
